One subsystem of core_model_RS (Subasree514/Flux_Simulations), a genome-scale metabolic model of an organism or community that the file does not name: 3 reactions.

1. 2.7.7.14-RXN
   CTP + PHOSPHORYL-ETHANOLAMINE + H+ => CDP-ETHANOLAMINE + PPi  (mitochondrion)

2. ETHANOLAMINEPHOSPHOTRANSFERASE-RXN:Ethanolaminephosphotransferase, EC 2.7.8.1
   CDP-ETHANOLAMINE [mitochondrion] + 1,2-Diacyl-sn-glycerol [endoplasmic reticulum] => CMP [mitochondrion] + L-1-PHOSPHATIDYL-ETHANOLAMINE [endoplasmic reticulum] + H+ [cytoplasm]

3. ETHANOLAMINE-KINASE-RXN:Ethanolamine kinase, EC 2.7.1.82
   ATP + ETHANOL-AMINE => ADP + PHOSPHORYL-ETHANOLAMINE + H+  (cytoplasm)

Subsystem: phosphatidylethanolamine biosynthesis II